Pathway: Arginine biosynthesis - Mesorhizobium sp. ANAO-SY3R2
KEGG pathway mess00220
Organism: Mesorhizobium sp. ANAO-SY3R2 (Prokaryotes > Bacteria > Alphaproteobacteria > Mesorhizobium)
The steps and any description are KEGG's general ones. This genome's genes are matched to them by orthology.
Class: Metabolism > Amino acid metabolism

Ornithine biosynthesis, glutamate => ornithine (module M00028, complete in this genome)
(1) L-Glutamate => N-Acetyl-L-glutamate. Acetyl-CoA + L-Glutamate <=> CoA + N-Acetyl-L-glutamate (R00259, EC 2.3.1.1). Catalysed by glutamate N-acetyltransferase / amino-acid N-acetyltransferase: argJ (ABSY17_06825).
(2) N-Acetyl-L-glutamate => N-Acetyl-L-glutamate 5-phosphate. ATP + N-Acetyl-L-glutamate <=> ADP + N-Acetyl-L-glutamate 5-phosphate (R02649, EC 2.7.2.8). Catalysed by acetylglutamate kinase: argB (ABSY17_20780).
(3) N-Acetyl-L-glutamate 5-phosphate => N-Acetyl-L-glutamate 5-semialdehyde. N-Acetyl-L-glutamate 5-semialdehyde + Orthophosphate + NADP+ <=> N-Acetyl-L-glutamate 5-phosphate + NADPH + H+ (R03443, EC 1.2.1.38). Catalysed by N-acetyl-gamma-glutamyl-phosphate reductase: argC (ABSY17_16280).
(4) N-Acetyl-L-glutamate 5-semialdehyde => N-Acetylornithine. N-Acetylornithine + 2-Oxoglutarate <=> N-Acetyl-L-glutamate 5-semialdehyde + L-Glutamate (R02283, EC 2.6.1.11). Catalysed by acetylornithine/N-succinyldiaminopimelate aminotransferase: ABSY17_20090.
(5) N-Acetylornithine <=> L-Ornithine. N-Acetylornithine + L-Glutamate <=> L-Ornithine + N-Acetyl-L-glutamate (R02282, EC 2.3.1.35). Catalysed by glutamate N-acetyltransferase / amino-acid N-acetyltransferase: argJ.

Arginine biosynthesis, ornithine => arginine (module M00844, complete in this genome)
(1) Carbamoyl phosphate + L-Ornithine => L-Citrulline. Carbamoyl phosphate + L-Ornithine <=> Orthophosphate + L-Citrulline (R01398, EC 2.1.3.3). Catalysed by ornithine carbamoyltransferase: ABSY17_13605, argF (ABSY17_20085).
(2) L-Citrulline + L-Aspartate => N-(L-Arginino)succinate. ATP + L-Citrulline + L-Aspartate <=> AMP + Diphosphate + N-(L-Arginino)succinate (R01954, EC 6.3.4.5). Catalysed by argininosuccinate synthase: ABSY17_24120.
(3) N-(L-Arginino)succinate => L-Arginine + Fumarate. N-(L-Arginino)succinate <=> Fumarate + L-Arginine (R01086, EC 4.3.2.1). Catalysed by argininosuccinate lyase: argH (ABSY17_04115), argH (ABSY17_06680).

Ornithine-ammonia cycle (module M00978, partly present)
(1) Ammonia => L-Glutamine. ATP + L-Glutamate + Ammonia <=> ADP + Orthophosphate + L-Glutamine (R00253, EC 6.3.1.2). Catalysed by glutamine synthetase: ABSY17_07330, ABSY17_07555, ABSY17_12790, glnA (ABSY17_12815), ABSY17_19325, ABSY17_19365.
(2) L-Glutamine => Carbamoyl phosphate. 2 ATP + L-Glutamine + HCO3- + H2O <=> 2 ADP + Orthophosphate + L-Glutamate + Carbamoyl phosphate (R00575, EC 6.3.5.5). Catalysed by carbamoyl-phosphate synthase large subunit: carB (ABSY17_09410); carbamoyl-phosphate synthase small subunit: carA (ABSY17_09435).
(3) Carbamoyl phosphate => L-Citrulline. Reaction R01398 (ABSY17_13605, argF), as in step 1 of module M00844.
(4) L-Citrulline => N-(L-Arginino)succinate. Reaction R01954 (ABSY17_24120), as in step 2 of module M00844.
(5) N-(L-Arginino)succinate => L-Arginine. Reaction R01086 (argH), as in step 3 of module M00844.
(6) L-Arginine => CO2 + Ammonia. Reaction R13308. No gene is listed for this step.

Further reactions
L-Arginine => L-Ornithine + Urea. L-Arginine + H2O <=> L-Ornithine + Urea (R00551, EC 3.5.3.1). Catalysed by arginase: rocF (ABSY17_02905).
L-Glutamate <=> Ammonia. L-Glutamate + NAD+ + H2O <=> 2-Oxoglutarate + Ammonia + NADH + H+ (R00243, EC 1.4.1.2). Catalysed by glutamate dehydrogenase: ABSY17_25260.
Ammonia <=> Carbamoyl phosphate. ATP + Ammonia + HCO3- <=> ADP + Carbamoyl phosphate + H2O (R00150, EC 2.7.2.2). Catalysed by carbamate kinase: arcC (ABSY17_13610).
L-Glutamate <=> Ammonia. L-Glutamate + NADP+ + H2O <=> 2-Oxoglutarate + Ammonia + NADPH + H+ (R00248, EC 1.4.1.4). Catalysed by glutamate dehydrogenase (NADP+): ABSY17_24650.
L-Arginine <=> L-Citrulline. L-Arginine + H2O <=> L-Citrulline + Ammonia (R00552, EC 3.5.3.6). Catalysed by arginine deiminase: arcA (ABSY17_11920), ABSY17_13600.
L-Glutamine => Ammonia. L-Glutamine + H2O <=> L-Glutamate + Ammonia (R00256, EC 3.5.1.2, 6.3.5.5). Catalysed by carbamoyl-phosphate synthase large subunit: carB; carbamoyl-phosphate synthase small subunit: carA; phosphoribosylformylglycinamidine synthase subunit PurQ / glutaminase: purQ (ABSY17_15840).
Urea => Ammonia + HCO3-. Urea + 2 H2O <=> HCO3- + 2 Ammonia (R13420, EC 3.5.1.5). Catalysed by urease subunit alpha: ABSY17_02475; urease subunit beta: ABSY17_02480; urease subunit gamma: ABSY17_02485.
2-Oxoglutarate => L-Glutamate. L-Aspartate + 2-Oxoglutarate <=> Oxaloacetate + L-Glutamate (R00355, EC 2.6.1.1). Catalysed by aspartate aminotransferase: ABSY17_09355.

Modules complete in this genome
Ornithine biosynthesis, glutamate => ornithine (M00028)
Arginine biosynthesis, ornithine => arginine (M00844)
